Ponti (uditakankananonononono/mega27-02-virtual-cell): Selenoamino acid metabolism
Organism: an organism or community that the file does not name
6 reactions and 4 genes.
The model file names no subsystems; reactions are grouped by the subsystem or pathway that their identifiers have in BiGG, VMH, KEGG or MetaCyc, so a group may be only a fragment of its pathway.

- H2O + Se-Adenosylselenohomocysteine -> Adenosine + Selenohomocysteine in the cytosol. Se-Adenosylselenohomocysteine hydrolase (EC 3.3.1.1), encoded by CA264_19185.
- H2O + Se-Adenosylselenohomocysteine <-> Adenosine + Selenohomocysteine in the cytosol. Se-Adenosylselenohomocysteine hydrolase (EC 3.3.1.1), no gene assigned.
- ATP + H+ + Selenate -> Adenylylselenate + Diphosphate in the cytosol. Selenate adenylyltransferase (EC 2.7.7.4), encoded by CA264_02540.
- Adenylylselenate + ATP -> 3'-Phosphoadenylylselenate + ADP + H+ in the cytosol. Adenylyl-selenate kinase (EC 2.7.1.25), encoded by CA264_02540.
- O-Acetyl-L-serine + Selenide -> Acetate + Selenocysteine in the cytosol. O3-Acetyl-L-serine acetate-lyase (adding hydrogen sulfide), cytosol (EC 2.5.1.47), encoded by CA264_08940.
- NADPH + Selenocysteine -> L-Alanine + NADP+ + Selenide in the cytosol. Selenocysteine lyase (nadph), encoded by CA264_08285.

Genes: CA264_08940, CA264_02540, CA264_19185, CA264_08285